Propanoate metabolism in Lactobacillus sp. HMSC073D04
Subsystem of Lactobacillus sp. HMSC073D04 (Tjmoutinho/Lactobacillus), a genome-scale metabolic model of Lactobacillus sp. HMSC073D04. It holds 8 reactions and 11 genes.
The model file names no subsystems; reactions are grouped by the subsystem or pathway that their identifiers have in BiGG, VMH, KEGG or MetaCyc, so a group may be only a fragment of its pathway.

- Pyruvate + D-methylmalonyl-CoA <-> Oxaloacetate + Propionyl-CoA in the cytosol. (S)-2-Methyl-3-oxopropanoyl-CoA:pyruvate carboxyltransferase (EC 2.1.3.1), encoded by 1739528_._3_._peg_._2683.
- Pyruvate + Malonyl-CoA <-> Acetyl-CoA + Oxaloacetate in the cytosol. Malonyl-CoA:pyruvate carboxytransferase (EC 2.1.3.1), encoded by 1739528_._3_._peg_._2683.
- CoA + 2-Oxobutyrate <-> Formate + Propionyl-CoA in the cytosol. propanoyl-CoA:formate C-propanoyltransferase (EC 2.3.1.-, 2.3.1.54), encoded by 1739528_._3_._peg_._2644.
- Phosphate + Propionyl-CoA <-> CoA + Propionyl phosphate in the cytosol. propanoyl-CoA:phosphate propanoyltransferase (EC 2.3.1.-, 2.3.1.222, 2.3.1.8), encoded by 1739528_._3_._peg_._964.
- ATP + Propionate <-> ADP + Propionyl phosphate in the cytosol. ATP:propanoate phosphotransferase (EC 2.7.2.1, 2.7.2.15), encoded by 1739528_._3_._peg_._2247 or 1739528_._3_._peg_._610.
- NADP + CoA + 3-Oxopropanoate <-> NADPH + H+ + Malonyl-CoA in the cytosol. 3-oxopropanoate:NADP+ oxidoreductase (CoA-malonylating) (EC 1.2.1.-, 1.2.1.18, 1.2.1.75), encoded by 1739528_._3_._peg_._2180.
- H2O + D-methylmalonyl-CoA <-> CoA + H+ + Methylmalonate in the cytosol. (S)-Methylmalonyl-CoA hydrolase (EC 3.1.2.17), encoded by 1739528_._3_._peg_._1188.
- NAD + 2-Hydroxybutyrate <-> NADH + H+ + 2-Oxobutyrate in the cytosol. 2-Hydroxybutyrate:NAD+ oxidoreductase (EC 1.1.1.27), encoded by 1739528_._3_._peg_._1590 or 1739528_._3_._peg_._1661 or 1739528_._3_._peg_._2052 or 1739528_._3_._peg_._2548.

Genes: 1739528_._3_._peg_._2683, 1739528_._3_._peg_._2644, 1739528_._3_._peg_._2180, 1739528_._3_._peg_._964, 1739528_._3_._peg_._2247, 1739528_._3_._peg_._610, 1739528_._3_._peg_._1188, 1739528_._3_._peg_._1590, 1739528_._3_._peg_._1661, 1739528_._3_._peg_._2052, 1739528_._3_._peg_._2548